Purine synthesis in Staphylococcus epidermidis NIHLM015
Subsystem of AGORA2 Staphylococcus epidermidis NIHLM015, a genome-scale metabolic model of Staphylococcus epidermidis NIHLM015, version 2.01. It holds 11 reactions and 13 genes.

1. adenylsuccinate lyase (ADSL1r), EC 4.3.2.2
   N6-(1,2-Dicarboxyethyl)-AMP ⇌ AMP + Fumarate  (cytosol)
   Genes: (HMPREF9978_RS05100 or WP_002458558.1) or (WP_002458558.1 or HMPREF9978_RS05100)

2. adenylosuccinate lyase (ADSL2r), EC 4.3.2.2
   (S)-2-[5-Amino-1-(5-phospho-D-ribosyl)imidazole-4-carboxamido]succinate ⇌ 5-Amino-1-(5-Phospho-D-ribosyl)imidazole-4-carboxamide + Fumarate  (cytosol)
   Genes: (WP_002458558.1 or HMPREF9978_RS05100) or (WP_002458558.1 or HMPREF9978_RS05100)

3. Phosphoribosylaminoimidazolecarboxamide Formyltransferase (AICART), EC 2.1.2.3
   10-Formyltetrahydrofolate + 5-Amino-1-(5-Phospho-D-ribosyl)imidazole-4-carboxamide ⇌ 5-Formamido-1-(5-phospho-D-ribosyl)imidazole-4-carboxamide + 5,6,7,8-Tetrahydrofolate  (cytosol)
   Genes: 979216.3.504_12.peg

4. IMP Cyclohydrolase (IMPC), EC 2.1.2.3, 3.5.4.10
   H2O + IMP ⇌ 5-Formamido-1-(5-phospho-D-ribosyl)imidazole-4-carboxamide  (cytosol)
   Genes: 979216.3.504_12.peg

5. Glutamine Phosphoribosyldiphosphate Amidotransferase (GLUPRT), EC 2.4.2.14
   L-glutamine + H2O + 5-Phospho-alpha-D-ribose 1-diphosphate → L-glutamate + Diphosphate + 5-Phospho-beta-D-ribosylamine  (cytosol)
   Genes: 979216.3.501.peg

6. phosphoribosylglycinamide synthetase (PRAGS), EC 6.3.4.13
   ATP + Glycine + 5-Phospho-beta-D-ribosylamine → ADP + N1-(5-Phospho-D-ribosyl)glycinamide + H+ + phosphate  (cytosol)
   Genes: 979216.3.505.peg

7. phosphoribosylglycinamide formyltransferase, irreversible (GARFTi), EC 2.1.2.2
   10-Formyltetrahydrofolate + N1-(5-Phospho-D-ribosyl)glycinamide → N2-Formyl-N1-(5-phospho-D-ribosyl)glycinamide + H+ + 5,6,7,8-Tetrahydrofolate  (cytosol)
   Genes: 979216.3.503_3.peg

8. Phosphoribosylformylglycinamidine Synthase (PRFGS), EC 6.3.5.3
   ATP + N2-Formyl-N1-(5-phospho-D-ribosyl)glycinamide + L-glutamine + H2O → ADP + 2-(Formamido)-N1-(5-phospho-D-ribosyl)acetamidine + L-glutamate + H+ + phosphate  (cytosol)
   Genes: 979216.3.498_7.peg or 979216.3.499_6.peg or 979216.3.500_5.peg

9. phosphoribosylaminoimidazole synthase (PRAIS), EC 6.3.3.1
   ATP + 2-(Formamido)-N1-(5-phospho-D-ribosyl)acetamidine → ADP + 5-amino-1-(5-phospho-D-ribosyl)imidazole + 2 H+ + phosphate  (cytosol)
   Genes: 979216.3.502_8.peg

10. Phosphoribosylaminoimidazole carboxylase (AIRC4), EC 4.1.1.21
   5-amino-1-(5-phospho-D-ribosyl)imidazole + ATP + Bicarbonate → 5-amino-1-(5-phospho-D-ribosyl)imidazole-4-carboxylate + ADP + H+ + phosphate  (cytosol)
   Genes: 979216.3.495_22.peg or 979216.3.496_9.peg

11. phosphoribosylaminoimidazolesuccinocarboxamide synthase (PRASCSi), EC 6.3.2.6
   5-amino-1-(5-phospho-D-ribosyl)imidazole-4-carboxylate + L-aspartate + ATP → (S)-2-[5-Amino-1-(5-phospho-D-ribosyl)imidazole-4-carboxamido]succinate + ADP + H+ + phosphate  (cytosol)
   Genes: 979216.3.497_10.peg